Taurine and hypotaurine metabolism in Gardnerella vaginalis 75712
Subsystem of 698951.3 (emmamglass/bacterialvaginosis_interactions), a genome-scale metabolic model of Gardnerella vaginalis 75712. It holds 3 reactions and 2 genes.
The model file names no subsystems; reactions are grouped by the subsystem or pathway that their identifiers have in BiGG, VMH, KEGG or MetaCyc, so a group may be only a fragment of its pathway.
Gene identifiers with a prefix, such as gvh:HMPREF9231_0976, appear to be sequence matches in KEGG and can belong to other species.

1. Acetate Kinase (Ec:2.7.2.1), EC 2.7.2.15
   ATP + Acetate <-> Acetylphosphate + ADP  (cytosol)
   Genes: gvh:HMPREF9231_0976

2. Acetyl-Coa:Phosphate Acetyltransferase, EC 2.3.1.8
   Phosphate + Acetyl-CoA <-> CoA + Acetylphosphate  (cytosol)
   Genes: gvh:HMPREF9231_0975

3. Cysteamine:oxygen oxidoreductase, EC 1.13.11.19
   Cysteamine + O2 <-> H+ + Hypotaurine  (cytosol)